The Consensus Genome-Scale Metabolic Model of Yeast (cumbof/muODE): Glycerophospholipid metabolism (part 1 of 4)
Organism: Saccharomyces cerevisiae S288C
471 reactions and 32 genes.

reaction | equation | compartment | EC | gene rule | PMID
ethanolamine kinase | ATP + ethanolamine → ADP + H+ + O-phosphoethanolamine | cytoplasm | 2.7.1.32, 2.7.1.82 | EKI1 or CKI1 | 9506987
phosphoethanolamine cytidyltransferase | CTP + H+ + O-phosphoethanolamine → CDP-ethanolamine + diphosphate | cytoplasm | 2.7.7.14 | ECT1 | -
glycerol-3-phosphate dehydrogenase (NAD) | dihydroxyacetone phosphate + H+ + NADH → glycerol 3-phosphate + NAD | cytoplasm | 1.1.1.8 | GPD1 or GPD2 | 8196651
glycerophosphodiester phosphodiesterase (glycerophosphocholine) | H2O + sn-glycero-3-phosphocholine → choline + glycerol 3-phosphate + H+ | cytoplasm | 3.1.4.46 | GDE1 | 16141200
choline kinase | ATP + choline → ADP + choline phosphate + H+ | cytoplasm | 2.7.1.32 | CKI1 | 10329685
choline phosphate cytididyltransferase | choline phosphate + CTP + H+ → CDP-choline + diphosphate | cytoplasm | 2.7.7.15 | PCT1 | -
acyl dhap reductase (16:0), ER membrane | H+ + NADPH + acylglycerone phosphate (16:0) → NADP(+) + 1-acyl-sn-glycerol 3-phosphate (16:0) | endoplasmic reticulum membrane | 1.1.1.101 | AYR1 | 22345606
acyl dhap reductase (16:1), ER membrane | H+ + NADPH + acylglycerone phosphate (16:1) → NADP(+) + 1-acyl-sn-glycerol 3-phosphate (16:1) | endoplasmic reticulum membrane | 1.1.1.101 | AYR1 | 22345606
acyl dhap reductase (18:0), ER membrane | H+ + NADPH + acylglycerone phosphate (18:0) → NADP(+) + 1-acyl-sn-glycerol 3-phosphate (18:0) | endoplasmic reticulum membrane | 1.1.1.101 | AYR1 | 22345606
acyl dhap reductase (18:1), ER membrane | H+ + NADPH + acylglycerone phosphate (18:1) → NADP(+) + 1-acyl-sn-glycerol 3-phosphate (18:1) | endoplasmic reticulum membrane | 1.1.1.101 | AYR1 | 22345606
acyl dhap reductase (16:0), lipid particle | H+ + acylglycerone phosphate (16:0) + NADPH → 1-acyl-sn-glycerol 3-phosphate (16:0) + NADP(+) | lipid particle | 1.1.1.101 | AYR1 | 22345606
acyl dhap reductase (16:1), lipid particle | H+ + acylglycerone phosphate (16:1) + NADPH → 1-acyl-sn-glycerol 3-phosphate (16:1) + NADP(+) | lipid particle | 1.1.1.101 | AYR1 | 22345606
acyl dhap reductase (18:0), lipid particle | H+ + acylglycerone phosphate (18:0) + NADPH → 1-acyl-sn-glycerol 3-phosphate (18:0) + NADP(+) | lipid particle | 1.1.1.101 | AYR1 | 22345606
acyl dhap reductase (18:1), lipid particle | H+ + acylglycerone phosphate (18:1) + NADPH → 1-acyl-sn-glycerol 3-phosphate (18:1) + NADP(+) | lipid particle | 1.1.1.101 | AYR1 | 22345606
CDP-diacylglycerol synthase (1-16:0, 2-16:1), mitochondrial membrane | phosphatidate (1-16:0, 2-16:1) + CTP + H+ ⇌ diphosphate + CDP-diacylglycerol (1-16:0, 2-16:1) | mitochondrial membrane | 2.7.7.41 | CDS1 | 22345606
phosphatidylglycerolphosphate synthase (1-16:0, 2-16:1), mitochondrial membrane | CDP-diacylglycerol (1-16:0, 2-16:1) + glycerol 3-phosphate → CMP + 3-(3-sn-phosphatidyl)-sn-glycerol 1-phosphate (1-16:0, 2-16:1) | mitochondrial membrane | 2.7.8.5 | PGS1 | 22345606
PGP phosphatase (1-16:0, 2-16:1), mitochondrial membrane | 3-(3-sn-phosphatidyl)-sn-glycerol 1-phosphate (1-16:0, 2-16:1) + H2O → 2 H+ + phosphatidylglycerol (1-16:0, 2-16:1) + phosphate | mitochondrial membrane | 3.1.3.27 | GEP4 | 22345606
CL synthase (1-16:0, 2-16:1, 3-16:0, 4-16:1), mitochondrial membrane | CDP-diacylglycerol (1-16:0, 2-16:1) + phosphatidylglycerol (1-16:0, 2-16:1) → 2 H+ + CMP + cardiolipin (1-16:0, 2-16:1, 3-16:0, 4-16:1) | mitochondrial membrane | 2.7.8.41 | CRD1 | 22345606
CL (1-16:0, 2-16:1, 3-16:0, 4-16:1) phospholipase (1-position), mitochondrial membrane | H2O + cardiolipin (1-16:0, 2-16:1, 3-16:0, 4-16:1) → H+ + monolysocardiolipin (2-16:1, 3-16:0, 4-16:1) + palmitate | mitochondrial membrane | 3.5.1.- | CLD1 | 22345606
MLCL (2-16:1, 3-16:0, 4-16:1):PC (1-16:0, 2-16:1) acyltransferase, mitochondrial membrane | monolysocardiolipin (2-16:1, 3-16:0, 4-16:1) + phosphatidylcholine (1-16:0, 2-16:1) ⇌ cardiolipin (1-16:1, 2-16:1, 3-16:0, 4-16:1) + 1-acylglycerophosphocholine (16:0) | mitochondrial membrane | 2.3.1.23 | TAZ1 | 22345606
CL (1-16:1, 2-16:1, 3-16:0, 4-16:1) phospholipase (3-position), mitochondrial membrane | H2O + cardiolipin (1-16:1, 2-16:1, 3-16:0, 4-16:1) → H+ + palmitate + monolysocardiolipin (1-16:1, 2-16:1, 4-16:1) | mitochondrial membrane | 3.5.1.- | CLD1 | 22345606
MLCL (1-16:1, 2-16:1, 4-16:1):PC (1-16:0, 2-16:1) acyltransferase, mitochondrial membrane | monolysocardiolipin (1-16:1, 2-16:1, 4-16:1) + phosphatidylcholine (1-16:0, 2-16:1) ⇌ cardiolipin (1-16:1, 2-16:1, 3-16:1, 4-16:1) + 1-acylglycerophosphocholine (16:0) | mitochondrial membrane | 2.3.1.23 | TAZ1 | 22345606
MLCL (2-16:1, 3-16:1, 4-16:1):PC (1-16:0, 2-16:1) acyltransferase, mitochondrial membrane | monolysocardiolipin (2-16:1, 3-16:1, 4-16:1) + phosphatidylcholine (1-16:0, 2-16:1) ⇌ cardiolipin (1-16:1, 2-16:1, 3-16:1, 4-16:1) + 1-acylglycerophosphocholine (16:0) | mitochondrial membrane | 2.3.1.23 | TAZ1 | 22345606
MLCL (2-16:1, 3-16:1, 4-16:1):PC (1-16:1, 2-16:1) acyltransferase, mitochondrial membrane | monolysocardiolipin (2-16:1, 3-16:1, 4-16:1) + phosphatidylcholine (1-16:1, 2-16:1) ⇌ cardiolipin (1-16:1, 2-16:1, 3-16:1, 4-16:1) + 1-acylglycerophosphocholine (16:1) | mitochondrial membrane | 2.3.1.23 | TAZ1 | 22345606
MLCL (2-16:1, 3-16:1, 4-16:1):PC (1-18:0, 2-16:1) acyltransferase, mitochondrial membrane | monolysocardiolipin (2-16:1, 3-16:1, 4-16:1) + phosphatidylcholine (1-18:0, 2-16:1) ⇌ cardiolipin (1-16:1, 2-16:1, 3-16:1, 4-16:1) + 1-acylglycerophosphocholine (18:0) | mitochondrial membrane | 2.3.1.23 | TAZ1 | 22345606
MLCL (2-16:1, 3-16:1, 4-16:1):PC (1-18:1, 2-16:1) acyltransferase, mitochondrial membrane | monolysocardiolipin (2-16:1, 3-16:1, 4-16:1) + phosphatidylcholine (1-18:1, 2-16:1) ⇌ cardiolipin (1-16:1, 2-16:1, 3-16:1, 4-16:1) + 1-acylglycerophosphocholine (18:1) | mitochondrial membrane | 2.3.1.23 | TAZ1 | 22345606
MLCL (1-16:1, 2-16:1, 4-16:1):PC (1-16:1, 2-16:1) acyltransferase, mitochondrial membrane | monolysocardiolipin (1-16:1, 2-16:1, 4-16:1) + phosphatidylcholine (1-16:1, 2-16:1) ⇌ cardiolipin (1-16:1, 2-16:1, 3-16:1, 4-16:1) + 1-acylglycerophosphocholine (16:1) | mitochondrial membrane | 2.3.1.23 | TAZ1 | 22345606
MLCL (1-16:1, 2-16:1, 4-16:1):PC (1-18:0, 2-16:1) acyltransferase, mitochondrial membrane | monolysocardiolipin (1-16:1, 2-16:1, 4-16:1) + phosphatidylcholine (1-18:0, 2-16:1) ⇌ cardiolipin (1-16:1, 2-16:1, 3-16:1, 4-16:1) + 1-acylglycerophosphocholine (18:0) | mitochondrial membrane | 2.3.1.23 | TAZ1 | 22345606
MLCL (1-16:1, 2-16:1, 4-16:1):PC (1-18:1, 2-16:1) acyltransferase, mitochondrial membrane | monolysocardiolipin (1-16:1, 2-16:1, 4-16:1) + phosphatidylcholine (1-18:1, 2-16:1) ⇌ cardiolipin (1-16:1, 2-16:1, 3-16:1, 4-16:1) + 1-acylglycerophosphocholine (18:1) | mitochondrial membrane | 2.3.1.23 | TAZ1 | 22345606
MLCL (2-16:1, 3-16:0, 4-16:1):PC (1-18:1, 2-16:1) acyltransferase, mitochondrial membrane | monolysocardiolipin (2-16:1, 3-16:0, 4-16:1) + phosphatidylcholine (1-18:1, 2-16:1) ⇌ cardiolipin (1-16:1, 2-16:1, 3-16:0, 4-16:1) + 1-acylglycerophosphocholine (18:1) | mitochondrial membrane | 2.3.1.23 | TAZ1 | 22345606
MLCL (2-16:1, 3-16:0, 4-16:1):PC (1-16:1, 2-16:1) acyltransferase, mitochondrial membrane | monolysocardiolipin (2-16:1, 3-16:0, 4-16:1) + phosphatidylcholine (1-16:1, 2-16:1) ⇌ cardiolipin (1-16:1, 2-16:1, 3-16:0, 4-16:1) + 1-acylglycerophosphocholine (16:1) | mitochondrial membrane | 2.3.1.23 | TAZ1 | 22345606
MLCL (2-16:1, 3-16:0, 4-16:1):PC (1-18:0, 2-16:1) acyltransferase, mitochondrial membrane | monolysocardiolipin (2-16:1, 3-16:0, 4-16:1) + phosphatidylcholine (1-18:0, 2-16:1) ⇌ cardiolipin (1-16:1, 2-16:1, 3-16:0, 4-16:1) + 1-acylglycerophosphocholine (18:0) | mitochondrial membrane | 2.3.1.23 | TAZ1 | 22345606
MLCL (2-16:1, 3-16:0, 4-16:1):PC (1-18:0, 2-18:1) acyltransferase, mitochondrial membrane | monolysocardiolipin (2-16:1, 3-16:0, 4-16:1) + phosphatidylcholine (1-18:0, 2-18:1) ⇌ cardiolipin (1-18:1, 2-16:1, 3-16:0, 4-16:1) + 1-acylglycerophosphocholine (18:0) | mitochondrial membrane | 2.3.1.23 | TAZ1 | 22345606
CL (1-18:1, 2-16:1, 3-16:0, 4-16:1) phospholipase (3-position), mitochondrial membrane | H2O + cardiolipin (1-18:1, 2-16:1, 3-16:0, 4-16:1) → H+ + palmitate + monolysocardiolipin (1-18:1, 2-16:1, 4-16:1) | mitochondrial membrane | 3.5.1.- | CLD1 | 22345606
MLCL (1-18:1, 2-16:1, 4-16:1):PC (1-16:0, 2-16:1) acyltransferase, mitochondrial membrane | monolysocardiolipin (1-18:1, 2-16:1, 4-16:1) + phosphatidylcholine (1-16:0, 2-16:1) ⇌ cardiolipin (1-18:1, 2-16:1, 3-16:1, 4-16:1) + 1-acylglycerophosphocholine (16:0) | mitochondrial membrane | 2.3.1.23 | TAZ1 | 22345606
MLCL (2-16:1, 3-16:1, 4-16:1):PC (1-16:0, 2-18:1) acyltransferase, mitochondrial membrane | monolysocardiolipin (2-16:1, 3-16:1, 4-16:1) + phosphatidylcholine (1-16:0, 2-18:1) ⇌ cardiolipin (1-18:1, 2-16:1, 3-16:1, 4-16:1) + 1-acylglycerophosphocholine (16:0) | mitochondrial membrane | 2.3.1.23 | TAZ1 | 22345606
MLCL (2-16:1, 3-16:1, 4-16:1):PC (1-16:1, 2-18:1) acyltransferase, mitochondrial membrane | monolysocardiolipin (2-16:1, 3-16:1, 4-16:1) + phosphatidylcholine (1-16:1, 2-18:1) ⇌ cardiolipin (1-18:1, 2-16:1, 3-16:1, 4-16:1) + 1-acylglycerophosphocholine (16:1) | mitochondrial membrane | 2.3.1.23 | TAZ1 | 22345606
MLCL (2-16:1, 3-16:1, 4-16:1):PC (1-18:0, 2-18:1) acyltransferase, mitochondrial membrane | monolysocardiolipin (2-16:1, 3-16:1, 4-16:1) + phosphatidylcholine (1-18:0, 2-18:1) ⇌ cardiolipin (1-18:1, 2-16:1, 3-16:1, 4-16:1) + 1-acylglycerophosphocholine (18:0) | mitochondrial membrane | 2.3.1.23 | TAZ1 | 22345606
MLCL (2-16:1, 3-16:1, 4-16:1):PC (1-18:1, 2-18:1) acyltransferase, mitochondrial membrane | monolysocardiolipin (2-16:1, 3-16:1, 4-16:1) + phosphatidylcholine (1-18:1, 2-18:1) ⇌ cardiolipin (1-18:1, 2-16:1, 3-16:1, 4-16:1) + 1-acylglycerophosphocholine (18:1) | mitochondrial membrane | 2.3.1.23 | TAZ1 | 22345606
MLCL (1-18:1, 2-16:1, 4-16:1):PC (1-16:1, 2-16:1) acyltransferase, mitochondrial membrane | monolysocardiolipin (1-18:1, 2-16:1, 4-16:1) + phosphatidylcholine (1-16:1, 2-16:1) ⇌ cardiolipin (1-18:1, 2-16:1, 3-16:1, 4-16:1) + 1-acylglycerophosphocholine (16:1) | mitochondrial membrane | 2.3.1.23 | TAZ1 | 22345606
MLCL (1-18:1, 2-16:1, 4-16:1):PC (1-18:0, 2-16:1) acyltransferase, mitochondrial membrane | monolysocardiolipin (1-18:1, 2-16:1, 4-16:1) + phosphatidylcholine (1-18:0, 2-16:1) ⇌ cardiolipin (1-18:1, 2-16:1, 3-16:1, 4-16:1) + 1-acylglycerophosphocholine (18:0) | mitochondrial membrane | 2.3.1.23 | TAZ1 | 22345606
MLCL (1-18:1, 2-16:1, 4-16:1):PC (1-18:1, 2-16:1) acyltransferase, mitochondrial membrane | monolysocardiolipin (1-18:1, 2-16:1, 4-16:1) + phosphatidylcholine (1-18:1, 2-16:1) ⇌ cardiolipin (1-18:1, 2-16:1, 3-16:1, 4-16:1) + 1-acylglycerophosphocholine (18:1) | mitochondrial membrane | 2.3.1.23 | TAZ1 | 22345606
MLCL (2-16:1, 3-16:0, 4-16:1):PC (1-18:1, 2-18:1) acyltransferase, mitochondrial membrane | monolysocardiolipin (2-16:1, 3-16:0, 4-16:1) + phosphatidylcholine (1-18:1, 2-18:1) ⇌ cardiolipin (1-18:1, 2-16:1, 3-16:0, 4-16:1) + 1-acylglycerophosphocholine (18:1) | mitochondrial membrane | 2.3.1.23 | TAZ1 | 22345606
MLCL (2-16:1, 3-16:0, 4-16:1):PC (1-16:0, 2-18:1) acyltransferase, mitochondrial membrane | monolysocardiolipin (2-16:1, 3-16:0, 4-16:1) + phosphatidylcholine (1-16:0, 2-18:1) ⇌ cardiolipin (1-18:1, 2-16:1, 3-16:0, 4-16:1) + 1-acylglycerophosphocholine (16:0) | mitochondrial membrane | 2.3.1.23 | TAZ1 | 22345606
MLCL (2-16:1, 3-16:0, 4-16:1):PC (1-16:1, 2-18:1) acyltransferase, mitochondrial membrane | monolysocardiolipin (2-16:1, 3-16:0, 4-16:1) + phosphatidylcholine (1-16:1, 2-18:1) ⇌ cardiolipin (1-18:1, 2-16:1, 3-16:0, 4-16:1) + 1-acylglycerophosphocholine (16:1) | mitochondrial membrane | 2.3.1.23 | TAZ1 | 22345606
MLCL (2-16:1, 3-18:0, 4-16:1):PC (1-16:1, 2-16:1) acyltransferase, mitochondrial membrane | monolysocardiolipin (2-16:1, 3-18:0, 4-16:1) + phosphatidylcholine (1-16:1, 2-16:1) ⇌ cardiolipin (1-16:1, 2-16:1, 3-18:0, 4-16:1) + 1-acylglycerophosphocholine (16:1) | mitochondrial membrane | 2.3.1.23 | TAZ1 | 22345606
CL (1-16:1, 2-16:1, 3-18:0, 4-16:1) phospholipase (3-position), mitochondrial membrane | H2O + cardiolipin (1-16:1, 2-16:1, 3-18:0, 4-16:1) → H+ + stearate + monolysocardiolipin (1-16:1, 2-16:1, 4-16:1) | mitochondrial membrane | 3.5.1.- | CLD1 | 22345606
MLCL (1-16:1, 2-16:1, 4-16:1):PC (1-16:0, 2-18:1) acyltransferase, mitochondrial membrane | monolysocardiolipin (1-16:1, 2-16:1, 4-16:1) + phosphatidylcholine (1-16:0, 2-18:1) ⇌ cardiolipin (1-16:1, 2-16:1, 3-18:1, 4-16:1) + 1-acylglycerophosphocholine (16:0) | mitochondrial membrane | 2.3.1.23 | TAZ1 | 22345606
MLCL (2-16:1, 3-18:1, 4-16:1):PC (1-16:0, 2-16:1) acyltransferase, mitochondrial membrane | monolysocardiolipin (2-16:1, 3-18:1, 4-16:1) + phosphatidylcholine (1-16:0, 2-16:1) ⇌ cardiolipin (1-16:1, 2-16:1, 3-18:1, 4-16:1) + 1-acylglycerophosphocholine (16:0) | mitochondrial membrane | 2.3.1.23 | TAZ1 | 22345606
MLCL (2-16:1, 3-18:1, 4-16:1):PC (1-16:1, 2-16:1) acyltransferase, mitochondrial membrane | monolysocardiolipin (2-16:1, 3-18:1, 4-16:1) + phosphatidylcholine (1-16:1, 2-16:1) ⇌ cardiolipin (1-16:1, 2-16:1, 3-18:1, 4-16:1) + 1-acylglycerophosphocholine (16:1) | mitochondrial membrane | 2.3.1.23 | TAZ1 | 22345606
MLCL (2-16:1, 3-18:1, 4-16:1):PC (1-18:0, 2-16:1) acyltransferase, mitochondrial membrane | monolysocardiolipin (2-16:1, 3-18:1, 4-16:1) + phosphatidylcholine (1-18:0, 2-16:1) ⇌ cardiolipin (1-16:1, 2-16:1, 3-18:1, 4-16:1) + 1-acylglycerophosphocholine (18:0) | mitochondrial membrane | 2.3.1.23 | TAZ1 | 22345606
MLCL (2-16:1, 3-18:1, 4-16:1):PC (1-18:1, 2-16:1) acyltransferase, mitochondrial membrane | monolysocardiolipin (2-16:1, 3-18:1, 4-16:1) + phosphatidylcholine (1-18:1, 2-16:1) ⇌ cardiolipin (1-16:1, 2-16:1, 3-18:1, 4-16:1) + 1-acylglycerophosphocholine (18:1) | mitochondrial membrane | 2.3.1.23 | TAZ1 | 22345606
MLCL (1-16:1, 2-16:1, 4-16:1):PC (1-16:1, 2-18:1) acyltransferase, mitochondrial membrane | monolysocardiolipin (1-16:1, 2-16:1, 4-16:1) + phosphatidylcholine (1-16:1, 2-18:1) ⇌ cardiolipin (1-16:1, 2-16:1, 3-18:1, 4-16:1) + 1-acylglycerophosphocholine (16:1) | mitochondrial membrane | 2.3.1.23 | TAZ1 | 22345606
MLCL (1-16:1, 2-16:1, 4-16:1):PC (1-18:0, 2-18:1) acyltransferase, mitochondrial membrane | monolysocardiolipin (1-16:1, 2-16:1, 4-16:1) + phosphatidylcholine (1-18:0, 2-18:1) ⇌ cardiolipin (1-16:1, 2-16:1, 3-18:1, 4-16:1) + 1-acylglycerophosphocholine (18:0) | mitochondrial membrane | 2.3.1.23 | TAZ1 | 22345606
MLCL (1-16:1, 2-16:1, 4-16:1):PC (1-18:1, 2-18:1) acyltransferase, mitochondrial membrane | monolysocardiolipin (1-16:1, 2-16:1, 4-16:1) + phosphatidylcholine (1-18:1, 2-18:1) ⇌ cardiolipin (1-16:1, 2-16:1, 3-18:1, 4-16:1) + 1-acylglycerophosphocholine (18:1) | mitochondrial membrane | 2.3.1.23 | TAZ1 | 22345606
MLCL (2-16:1, 3-18:0, 4-16:1):PC (1-18:1, 2-16:1) acyltransferase, mitochondrial membrane | monolysocardiolipin (2-16:1, 3-18:0, 4-16:1) + phosphatidylcholine (1-18:1, 2-16:1) ⇌ cardiolipin (1-16:1, 2-16:1, 3-18:0, 4-16:1) + 1-acylglycerophosphocholine (18:1) | mitochondrial membrane | 2.3.1.23 | TAZ1 | 22345606
MLCL (2-16:1, 3-18:0, 4-16:1):PC (1-16:0, 2-16:1) acyltransferase, mitochondrial membrane | monolysocardiolipin (2-16:1, 3-18:0, 4-16:1) + phosphatidylcholine (1-16:0, 2-16:1) ⇌ cardiolipin (1-16:1, 2-16:1, 3-18:0, 4-16:1) + 1-acylglycerophosphocholine (16:0) | mitochondrial membrane | 2.3.1.23 | TAZ1 | 22345606
MLCL (2-16:1, 3-18:0, 4-16:1):PC (1-18:0, 2-16:1) acyltransferase, mitochondrial membrane | monolysocardiolipin (2-16:1, 3-18:0, 4-16:1) + phosphatidylcholine (1-18:0, 2-16:1) ⇌ cardiolipin (1-16:1, 2-16:1, 3-18:0, 4-16:1) + 1-acylglycerophosphocholine (18:0) | mitochondrial membrane | 2.3.1.23 | TAZ1 | 22345606
MLCL (2-16:1, 3-18:0, 4-16:1):PC (1-18:0, 2-18:1) acyltransferase, mitochondrial membrane | monolysocardiolipin (2-16:1, 3-18:0, 4-16:1) + phosphatidylcholine (1-18:0, 2-18:1) ⇌ cardiolipin (1-18:1, 2-16:1, 3-18:0, 4-16:1) + 1-acylglycerophosphocholine (18:0) | mitochondrial membrane | 2.3.1.23 | TAZ1 | 22345606
CL (1-18:1, 2-16:1, 3-18:0, 4-16:1) phospholipase (3-position), mitochondrial membrane | H2O + cardiolipin (1-18:1, 2-16:1, 3-18:0, 4-16:1) → H+ + stearate + monolysocardiolipin (1-18:1, 2-16:1, 4-16:1) | mitochondrial membrane | 3.5.1.- | CLD1 | 22345606
MLCL (1-18:1, 2-16:1, 4-16:1):PC (1-16:0, 2-18:1) acyltransferase, mitochondrial membrane | monolysocardiolipin (1-18:1, 2-16:1, 4-16:1) + phosphatidylcholine (1-16:0, 2-18:1) ⇌ cardiolipin (1-18:1, 2-16:1, 3-18:1, 4-16:1) + 1-acylglycerophosphocholine (16:0) | mitochondrial membrane | 2.3.1.23 | TAZ1 | 22345606
MLCL (2-16:1, 3-18:1, 4-16:1):PC (1-16:0, 2-18:1) acyltransferase, mitochondrial membrane | monolysocardiolipin (2-16:1, 3-18:1, 4-16:1) + phosphatidylcholine (1-16:0, 2-18:1) ⇌ cardiolipin (1-18:1, 2-16:1, 3-18:1, 4-16:1) + 1-acylglycerophosphocholine (16:0) | mitochondrial membrane | 2.3.1.23 | TAZ1 | 22345606
MLCL (2-16:1, 3-18:1, 4-16:1):PC (1-16:1, 2-18:1) acyltransferase, mitochondrial membrane | monolysocardiolipin (2-16:1, 3-18:1, 4-16:1) + phosphatidylcholine (1-16:1, 2-18:1) ⇌ cardiolipin (1-18:1, 2-16:1, 3-18:1, 4-16:1) + 1-acylglycerophosphocholine (16:1) | mitochondrial membrane | 2.3.1.23 | TAZ1 | 22345606
MLCL (2-16:1, 3-18:1, 4-16:1):PC (1-18:0, 2-18:1) acyltransferase, mitochondrial membrane | monolysocardiolipin (2-16:1, 3-18:1, 4-16:1) + phosphatidylcholine (1-18:0, 2-18:1) ⇌ cardiolipin (1-18:1, 2-16:1, 3-18:1, 4-16:1) + 1-acylglycerophosphocholine (18:0) | mitochondrial membrane | 2.3.1.23 | TAZ1 | 22345606
MLCL (2-16:1, 3-18:1, 4-16:1):PC (1-18:1, 2-18:1) acyltransferase, mitochondrial membrane | monolysocardiolipin (2-16:1, 3-18:1, 4-16:1) + phosphatidylcholine (1-18:1, 2-18:1) ⇌ cardiolipin (1-18:1, 2-16:1, 3-18:1, 4-16:1) + 1-acylglycerophosphocholine (18:1) | mitochondrial membrane | 2.3.1.23 | TAZ1 | 22345606
MLCL (1-18:1, 2-16:1, 4-16:1):PC (1-16:1, 2-18:1) acyltransferase, mitochondrial membrane | monolysocardiolipin (1-18:1, 2-16:1, 4-16:1) + phosphatidylcholine (1-16:1, 2-18:1) ⇌ cardiolipin (1-18:1, 2-16:1, 3-18:1, 4-16:1) + 1-acylglycerophosphocholine (16:1) | mitochondrial membrane | 2.3.1.23 | TAZ1 | 22345606
MLCL (1-18:1, 2-16:1, 4-16:1):PC (1-18:0, 2-18:1) acyltransferase, mitochondrial membrane | monolysocardiolipin (1-18:1, 2-16:1, 4-16:1) + phosphatidylcholine (1-18:0, 2-18:1) ⇌ cardiolipin (1-18:1, 2-16:1, 3-18:1, 4-16:1) + 1-acylglycerophosphocholine (18:0) | mitochondrial membrane | 2.3.1.23 | TAZ1 | 22345606
MLCL (1-18:1, 2-16:1, 4-16:1):PC (1-18:1, 2-18:1) acyltransferase, mitochondrial membrane | monolysocardiolipin (1-18:1, 2-16:1, 4-16:1) + phosphatidylcholine (1-18:1, 2-18:1) ⇌ cardiolipin (1-18:1, 2-16:1, 3-18:1, 4-16:1) + 1-acylglycerophosphocholine (18:1) | mitochondrial membrane | 2.3.1.23 | TAZ1 | 22345606
MLCL (2-16:1, 3-18:0, 4-16:1):PC (1-18:1, 2-18:1) acyltransferase, mitochondrial membrane | monolysocardiolipin (2-16:1, 3-18:0, 4-16:1) + phosphatidylcholine (1-18:1, 2-18:1) ⇌ cardiolipin (1-18:1, 2-16:1, 3-18:0, 4-16:1) + 1-acylglycerophosphocholine (18:1) | mitochondrial membrane | 2.3.1.23 | TAZ1 | 22345606
MLCL (2-16:1, 3-18:0, 4-16:1):PC (1-16:0, 2-18:1) acyltransferase, mitochondrial membrane | monolysocardiolipin (2-16:1, 3-18:0, 4-16:1) + phosphatidylcholine (1-16:0, 2-18:1) ⇌ cardiolipin (1-18:1, 2-16:1, 3-18:0, 4-16:1) + 1-acylglycerophosphocholine (16:0) | mitochondrial membrane | 2.3.1.23 | TAZ1 | 22345606
MLCL (2-16:1, 3-18:0, 4-16:1):PC (1-16:1, 2-18:1) acyltransferase, mitochondrial membrane | monolysocardiolipin (2-16:1, 3-18:0, 4-16:1) + phosphatidylcholine (1-16:1, 2-18:1) ⇌ cardiolipin (1-18:1, 2-16:1, 3-18:0, 4-16:1) + 1-acylglycerophosphocholine (16:1) | mitochondrial membrane | 2.3.1.23 | TAZ1 | 22345606
MLCL (2-16:1, 3-16:0, 4-18:1):PC (1-16:1, 2-16:1) acyltransferase, mitochondrial membrane | monolysocardiolipin (2-16:1, 3-16:0, 4-18:1) + phosphatidylcholine (1-16:1, 2-16:1) ⇌ cardiolipin (1-16:1, 2-16:1, 3-16:0, 4-18:1) + 1-acylglycerophosphocholine (16:1) | mitochondrial membrane | 2.3.1.23 | TAZ1 | 22345606
CL (1-16:1, 2-16:1, 3-16:0, 4-18:1) phospholipase (3-position), mitochondrial membrane | H2O + cardiolipin (1-16:1, 2-16:1, 3-16:0, 4-18:1) → H+ + palmitate + monolysocardiolipin (1-16:1, 2-16:1, 4-18:1) | mitochondrial membrane | 3.5.1.- | CLD1 | 22345606
MLCL (1-16:1, 2-16:1, 4-18:1):PC (1-16:0, 2-16:1) acyltransferase, mitochondrial membrane | monolysocardiolipin (1-16:1, 2-16:1, 4-18:1) + phosphatidylcholine (1-16:0, 2-16:1) ⇌ cardiolipin (1-16:1, 2-16:1, 3-16:1, 4-18:1) + 1-acylglycerophosphocholine (16:0) | mitochondrial membrane | 2.3.1.23 | TAZ1 | 22345606
MLCL (2-16:1, 3-16:1, 4-18:1):PC (1-16:0, 2-16:1) acyltransferase, mitochondrial membrane | monolysocardiolipin (2-16:1, 3-16:1, 4-18:1) + phosphatidylcholine (1-16:0, 2-16:1) ⇌ cardiolipin (1-16:1, 2-16:1, 3-16:1, 4-18:1) + 1-acylglycerophosphocholine (16:0) | mitochondrial membrane | 2.3.1.23 | TAZ1 | 22345606
MLCL (2-16:1, 3-16:1, 4-18:1):PC (1-16:1, 2-16:1) acyltransferase, mitochondrial membrane | monolysocardiolipin (2-16:1, 3-16:1, 4-18:1) + phosphatidylcholine (1-16:1, 2-16:1) ⇌ cardiolipin (1-16:1, 2-16:1, 3-16:1, 4-18:1) + 1-acylglycerophosphocholine (16:1) | mitochondrial membrane | 2.3.1.23 | TAZ1 | 22345606
MLCL (2-16:1, 3-16:1, 4-18:1):PC (1-18:0, 2-16:1) acyltransferase, mitochondrial membrane | monolysocardiolipin (2-16:1, 3-16:1, 4-18:1) + phosphatidylcholine (1-18:0, 2-16:1) ⇌ cardiolipin (1-16:1, 2-16:1, 3-16:1, 4-18:1) + 1-acylglycerophosphocholine (18:0) | mitochondrial membrane | 2.3.1.23 | TAZ1 | 22345606
MLCL (2-16:1, 3-16:1, 4-18:1):PC (1-18:1, 2-16:1) acyltransferase, mitochondrial membrane | monolysocardiolipin (2-16:1, 3-16:1, 4-18:1) + phosphatidylcholine (1-18:1, 2-16:1) ⇌ cardiolipin (1-16:1, 2-16:1, 3-16:1, 4-18:1) + 1-acylglycerophosphocholine (18:1) | mitochondrial membrane | 2.3.1.23 | TAZ1 | 22345606
MLCL (1-16:1, 2-16:1, 4-18:1):PC (1-16:1, 2-16:1) acyltransferase, mitochondrial membrane | monolysocardiolipin (1-16:1, 2-16:1, 4-18:1) + phosphatidylcholine (1-16:1, 2-16:1) ⇌ cardiolipin (1-16:1, 2-16:1, 3-16:1, 4-18:1) + 1-acylglycerophosphocholine (16:1) | mitochondrial membrane | 2.3.1.23 | TAZ1 | 22345606
MLCL (1-16:1, 2-16:1, 4-18:1):PC (1-18:0, 2-16:1) acyltransferase, mitochondrial membrane | monolysocardiolipin (1-16:1, 2-16:1, 4-18:1) + phosphatidylcholine (1-18:0, 2-16:1) ⇌ cardiolipin (1-16:1, 2-16:1, 3-16:1, 4-18:1) + 1-acylglycerophosphocholine (18:0) | mitochondrial membrane | 2.3.1.23 | TAZ1 | 22345606
MLCL (1-16:1, 2-16:1, 4-18:1):PC (1-18:1, 2-16:1) acyltransferase, mitochondrial membrane | monolysocardiolipin (1-16:1, 2-16:1, 4-18:1) + phosphatidylcholine (1-18:1, 2-16:1) ⇌ cardiolipin (1-16:1, 2-16:1, 3-16:1, 4-18:1) + 1-acylglycerophosphocholine (18:1) | mitochondrial membrane | 2.3.1.23 | TAZ1 | 22345606
MLCL (2-16:1, 3-16:0, 4-18:1):PC (1-18:1, 2-16:1) acyltransferase, mitochondrial membrane | monolysocardiolipin (2-16:1, 3-16:0, 4-18:1) + phosphatidylcholine (1-18:1, 2-16:1) ⇌ cardiolipin (1-16:1, 2-16:1, 3-16:0, 4-18:1) + 1-acylglycerophosphocholine (18:1) | mitochondrial membrane | 2.3.1.23 | TAZ1 | 22345606
MLCL (2-16:1, 3-16:0, 4-18:1):PC (1-16:0, 2-16:1) acyltransferase, mitochondrial membrane | monolysocardiolipin (2-16:1, 3-16:0, 4-18:1) + phosphatidylcholine (1-16:0, 2-16:1) ⇌ cardiolipin (1-16:1, 2-16:1, 3-16:0, 4-18:1) + 1-acylglycerophosphocholine (16:0) | mitochondrial membrane | 2.3.1.23 | TAZ1 | 22345606
MLCL (2-16:1, 3-16:0, 4-18:1):PC (1-18:0, 2-16:1) acyltransferase, mitochondrial membrane | monolysocardiolipin (2-16:1, 3-16:0, 4-18:1) + phosphatidylcholine (1-18:0, 2-16:1) ⇌ cardiolipin (1-16:1, 2-16:1, 3-16:0, 4-18:1) + 1-acylglycerophosphocholine (18:0) | mitochondrial membrane | 2.3.1.23 | TAZ1 | 22345606
MLCL (2-16:1, 3-16:0, 4-18:1):PC (1-18:0, 2-18:1) acyltransferase, mitochondrial membrane | monolysocardiolipin (2-16:1, 3-16:0, 4-18:1) + phosphatidylcholine (1-18:0, 2-18:1) ⇌ cardiolipin (1-18:1, 2-16:1, 3-16:0, 4-18:1) + 1-acylglycerophosphocholine (18:0) | mitochondrial membrane | 2.3.1.23 | TAZ1 | 22345606
CL (1-18:1, 2-16:1, 3-16:0, 4-18:1) phospholipase (3-position), mitochondrial membrane | H2O + cardiolipin (1-18:1, 2-16:1, 3-16:0, 4-18:1) → H+ + palmitate + monolysocardiolipin (1-18:1, 2-16:1, 4-18:1) | mitochondrial membrane | 3.5.1.- | CLD1 | 22345606
MLCL (1-18:1, 2-16:1, 4-18:1):PC (1-16:0, 2-16:1) acyltransferase, mitochondrial membrane | monolysocardiolipin (1-18:1, 2-16:1, 4-18:1) + phosphatidylcholine (1-16:0, 2-16:1) ⇌ cardiolipin (1-18:1, 2-16:1, 3-16:1, 4-18:1) + 1-acylglycerophosphocholine (16:0) | mitochondrial membrane | 2.3.1.23 | TAZ1 | 22345606
MLCL (2-16:1, 3-16:1, 4-18:1):PC (1-16:0, 2-18:1) acyltransferase, mitochondrial membrane | monolysocardiolipin (2-16:1, 3-16:1, 4-18:1) + phosphatidylcholine (1-16:0, 2-18:1) ⇌ cardiolipin (1-18:1, 2-16:1, 3-16:1, 4-18:1) + 1-acylglycerophosphocholine (16:0) | mitochondrial membrane | 2.3.1.23 | TAZ1 | 22345606
MLCL (2-16:1, 3-16:1, 4-18:1):PC (1-16:1, 2-18:1) acyltransferase, mitochondrial membrane | monolysocardiolipin (2-16:1, 3-16:1, 4-18:1) + phosphatidylcholine (1-16:1, 2-18:1) ⇌ cardiolipin (1-18:1, 2-16:1, 3-16:1, 4-18:1) + 1-acylglycerophosphocholine (16:1) | mitochondrial membrane | 2.3.1.23 | TAZ1 | 22345606
MLCL (2-16:1, 3-16:1, 4-18:1):PC (1-18:0, 2-18:1) acyltransferase, mitochondrial membrane | monolysocardiolipin (2-16:1, 3-16:1, 4-18:1) + phosphatidylcholine (1-18:0, 2-18:1) ⇌ cardiolipin (1-18:1, 2-16:1, 3-16:1, 4-18:1) + 1-acylglycerophosphocholine (18:0) | mitochondrial membrane | 2.3.1.23 | TAZ1 | 22345606
MLCL (2-16:1, 3-16:1, 4-18:1):PC (1-18:1, 2-18:1) acyltransferase, mitochondrial membrane | monolysocardiolipin (2-16:1, 3-16:1, 4-18:1) + phosphatidylcholine (1-18:1, 2-18:1) ⇌ cardiolipin (1-18:1, 2-16:1, 3-16:1, 4-18:1) + 1-acylglycerophosphocholine (18:1) | mitochondrial membrane | 2.3.1.23 | TAZ1 | 22345606
MLCL (1-18:1, 2-16:1, 4-18:1):PC (1-16:1, 2-16:1) acyltransferase, mitochondrial membrane | monolysocardiolipin (1-18:1, 2-16:1, 4-18:1) + phosphatidylcholine (1-16:1, 2-16:1) ⇌ cardiolipin (1-18:1, 2-16:1, 3-16:1, 4-18:1) + 1-acylglycerophosphocholine (16:1) | mitochondrial membrane | 2.3.1.23 | TAZ1 | 22345606
MLCL (1-18:1, 2-16:1, 4-18:1):PC (1-18:0, 2-16:1) acyltransferase, mitochondrial membrane | monolysocardiolipin (1-18:1, 2-16:1, 4-18:1) + phosphatidylcholine (1-18:0, 2-16:1) ⇌ cardiolipin (1-18:1, 2-16:1, 3-16:1, 4-18:1) + 1-acylglycerophosphocholine (18:0) | mitochondrial membrane | 2.3.1.23 | TAZ1 | 22345606
MLCL (1-18:1, 2-16:1, 4-18:1):PC (1-18:1, 2-16:1) acyltransferase, mitochondrial membrane | monolysocardiolipin (1-18:1, 2-16:1, 4-18:1) + phosphatidylcholine (1-18:1, 2-16:1) ⇌ cardiolipin (1-18:1, 2-16:1, 3-16:1, 4-18:1) + 1-acylglycerophosphocholine (18:1) | mitochondrial membrane | 2.3.1.23 | TAZ1 | 22345606
MLCL (2-16:1, 3-16:0, 4-18:1):PC (1-18:1, 2-18:1) acyltransferase, mitochondrial membrane | monolysocardiolipin (2-16:1, 3-16:0, 4-18:1) + phosphatidylcholine (1-18:1, 2-18:1) ⇌ cardiolipin (1-18:1, 2-16:1, 3-16:0, 4-18:1) + 1-acylglycerophosphocholine (18:1) | mitochondrial membrane | 2.3.1.23 | TAZ1 | 22345606
MLCL (2-16:1, 3-16:0, 4-18:1):PC (1-16:0, 2-18:1) acyltransferase, mitochondrial membrane | monolysocardiolipin (2-16:1, 3-16:0, 4-18:1) + phosphatidylcholine (1-16:0, 2-18:1) ⇌ cardiolipin (1-18:1, 2-16:1, 3-16:0, 4-18:1) + 1-acylglycerophosphocholine (16:0) | mitochondrial membrane | 2.3.1.23 | TAZ1 | 22345606
MLCL (2-16:1, 3-16:0, 4-18:1):PC (1-16:1, 2-18:1) acyltransferase, mitochondrial membrane | monolysocardiolipin (2-16:1, 3-16:0, 4-18:1) + phosphatidylcholine (1-16:1, 2-18:1) ⇌ cardiolipin (1-18:1, 2-16:1, 3-16:0, 4-18:1) + 1-acylglycerophosphocholine (16:1) | mitochondrial membrane | 2.3.1.23 | TAZ1 | 22345606
MLCL (2-18:1, 3-16:0, 4-16:1):PC (1-16:1, 2-16:1) acyltransferase, mitochondrial membrane | monolysocardiolipin (2-18:1, 3-16:0, 4-16:1) + phosphatidylcholine (1-16:1, 2-16:1) ⇌ cardiolipin (1-16:1, 2-18:1, 3-16:0, 4-16:1) + 1-acylglycerophosphocholine (16:1) | mitochondrial membrane | 2.3.1.23 | TAZ1 | 22345606
CL (1-16:1, 2-18:1, 3-16:0, 4-16:1) phospholipase (3-position), mitochondrial membrane | H2O + cardiolipin (1-16:1, 2-18:1, 3-16:0, 4-16:1) → H+ + palmitate + monolysocardiolipin (1-16:1, 2-18:1, 4-16:1) | mitochondrial membrane | 3.5.1.- | CLD1 | 22345606
MLCL (1-16:1, 2-18:1, 4-16:1):PC (1-16:0, 2-16:1) acyltransferase, mitochondrial membrane | monolysocardiolipin (1-16:1, 2-18:1, 4-16:1) + phosphatidylcholine (1-16:0, 2-16:1) ⇌ cardiolipin (1-16:1, 2-18:1, 3-16:1, 4-16:1) + 1-acylglycerophosphocholine (16:0) | mitochondrial membrane | 2.3.1.23 | TAZ1 | 22345606
MLCL (2-18:1, 3-16:1, 4-16:1):PC (1-16:0, 2-16:1) acyltransferase, mitochondrial membrane | monolysocardiolipin (2-18:1, 3-16:1, 4-16:1) + phosphatidylcholine (1-16:0, 2-16:1) ⇌ cardiolipin (1-16:1, 2-18:1, 3-16:1, 4-16:1) + 1-acylglycerophosphocholine (16:0) | mitochondrial membrane | 2.3.1.23 | TAZ1 | 22345606
MLCL (2-18:1, 3-16:1, 4-16:1):PC (1-16:1, 2-16:1) acyltransferase, mitochondrial membrane | monolysocardiolipin (2-18:1, 3-16:1, 4-16:1) + phosphatidylcholine (1-16:1, 2-16:1) ⇌ cardiolipin (1-16:1, 2-18:1, 3-16:1, 4-16:1) + 1-acylglycerophosphocholine (16:1) | mitochondrial membrane | 2.3.1.23 | TAZ1 | 22345606
MLCL (2-18:1, 3-16:1, 4-16:1):PC (1-18:0, 2-16:1) acyltransferase, mitochondrial membrane | monolysocardiolipin (2-18:1, 3-16:1, 4-16:1) + phosphatidylcholine (1-18:0, 2-16:1) ⇌ cardiolipin (1-16:1, 2-18:1, 3-16:1, 4-16:1) + 1-acylglycerophosphocholine (18:0) | mitochondrial membrane | 2.3.1.23 | TAZ1 | 22345606
MLCL (2-18:1, 3-16:1, 4-16:1):PC (1-18:1, 2-16:1) acyltransferase, mitochondrial membrane | monolysocardiolipin (2-18:1, 3-16:1, 4-16:1) + phosphatidylcholine (1-18:1, 2-16:1) ⇌ cardiolipin (1-16:1, 2-18:1, 3-16:1, 4-16:1) + 1-acylglycerophosphocholine (18:1) | mitochondrial membrane | 2.3.1.23 | TAZ1 | 22345606
MLCL (1-16:1, 2-18:1, 4-16:1):PC (1-16:1, 2-16:1) acyltransferase, mitochondrial membrane | monolysocardiolipin (1-16:1, 2-18:1, 4-16:1) + phosphatidylcholine (1-16:1, 2-16:1) ⇌ cardiolipin (1-16:1, 2-18:1, 3-16:1, 4-16:1) + 1-acylglycerophosphocholine (16:1) | mitochondrial membrane | 2.3.1.23 | TAZ1 | 22345606
MLCL (1-16:1, 2-18:1, 4-16:1):PC (1-18:0, 2-16:1) acyltransferase, mitochondrial membrane | monolysocardiolipin (1-16:1, 2-18:1, 4-16:1) + phosphatidylcholine (1-18:0, 2-16:1) ⇌ cardiolipin (1-16:1, 2-18:1, 3-16:1, 4-16:1) + 1-acylglycerophosphocholine (18:0) | mitochondrial membrane | 2.3.1.23 | TAZ1 | 22345606
MLCL (1-16:1, 2-18:1, 4-16:1):PC (1-18:1, 2-16:1) acyltransferase, mitochondrial membrane | monolysocardiolipin (1-16:1, 2-18:1, 4-16:1) + phosphatidylcholine (1-18:1, 2-16:1) ⇌ cardiolipin (1-16:1, 2-18:1, 3-16:1, 4-16:1) + 1-acylglycerophosphocholine (18:1) | mitochondrial membrane | 2.3.1.23 | TAZ1 | 22345606
MLCL (2-18:1, 3-16:0, 4-16:1):PC (1-18:1, 2-16:1) acyltransferase, mitochondrial membrane | monolysocardiolipin (2-18:1, 3-16:0, 4-16:1) + phosphatidylcholine (1-18:1, 2-16:1) ⇌ cardiolipin (1-16:1, 2-18:1, 3-16:0, 4-16:1) + 1-acylglycerophosphocholine (18:1) | mitochondrial membrane | 2.3.1.23 | TAZ1 | 22345606